blankName (saracardoso/Metabolic_Models): Aminoacyl-tRNA biosynthesis
Organism: Homo sapiens
20 reactions and 20 genes.

reaction | equation | compartment | EC | gene rule | PMID
MAR05130 | ATP + tRNA(tyr) + tyrosine => AMP + L-tyrosyl-tRNA(tyr) + PPi | cytosol | 6.1.1.1 | YARS1 | -
MAR05131 | alanine + ATP + tRNA(ala) => AMP + L-alanyl-tRNA(ala) + PPi | cytosol | 6.1.1.7 | AARS1 | -
MAR05132 | arginine + ATP + tRNA(arg) => AMP + L-arginyl-tRNA(arg) + PPi | cytosol | 6.1.1.19 | RARS1 | -
MAR05133 | asparagine + ATP + tRNA(asn) => AMP + L-asparaginyl-tRNA(asn) + PPi | cytosol | 6.1.1.22 | NARS1 | -
MAR05134 | aspartate + ATP + tRNA(asp) => AMP + L-aspartyl-tRNA(asp) + PPi | cytosol | 6.1.1.12 | DARS1 | -
MAR05135 | ATP + cysteine + tRNA(cys) => AMP + L-cysteinyl-tRNA(cys) + PPi | cytosol | 6.1.1.16 | CARS1 | -
MAR05136 | ATP + glutamine + tRNA(gln) => AMP + L-glutaminyl-tRNA(gln) + PPi | cytosol | 6.1.1.18 | QARS1 | -
MAR05137 | ATP + glutamate + tRNA(glu) => AMP + L-glutamyl-tRNA(glu) + PPi | cytosol | 6.1.1.17 | EPRS1 | -
MAR05138 | ATP + glycine + tRNA(gly) => AMP + glycyl-tRNA(gly) + PPi | cytosol | 6.1.1.14 | GARS1 | -
MAR05139 | ATP + histidine + tRNA(his) => AMP + L-histidyl-tRNA(his) + PPi | cytosol | 6.1.1.21 | HARS1 | -
MAR05140 | ATP + isoleucine + tRNA(ile) => AMP + L-isoleucyl-tRNA(ile) + PPi | cytosol | 6.1.1.5 | IARS1 | -
MAR05141 | ATP + leucine + tRNA(leu) => AMP + L-leucyl-tRNA(leu) + PPi | cytosol | 6.1.1.4 | LARS1 | -
MAR05142 | ATP + lysine + tRNA(lys) => AMP + L-lysyl-tRNA(lys) + PPi | cytosol | 6.1.1.6 | KARS1 | -
MAR05143 | ATP + methionine + tRNA(met) => AMP + L-methionyl-tRNA(met) + PPi | cytosol | 6.1.1.10 | MARS1 | -
MAR05145 | ATP + phenylalanine + tRNA(phe) => AMP + L-phenylalanyl-tRNA(phe) + PPi | cytosol | 6.1.1.20 | FARSB and FARSA | -
MAR05146 | ATP + proline + tRNA(pro) => AMP + L-prolyl-tRNA(pro) + PPi | cytosol | 6.1.1.15 | EPRS1 | -
MAR05147 | ATP + serine + tRNA(ser) => AMP + L-seryl-tRNA(ser) + PPi | cytosol | 6.1.1.11 | SARS1 | -
MAR05148 | ATP + threonine + tRNA(thr) => AMP + L-threonyl-tRNA(thr) + PPi | cytosol | 6.1.1.3 | TARS1 | -
MAR05149 | ATP + tRNA(trp) + tryptophan => AMP + L-tryptophanyl-tRNA(trp) + PPi | cytosol | 6.1.1.2 | WARS1 | -
MAR05150 | ATP + tRNA(val) + valine => AMP + L-valyl-tRNA(val) + PPi | cytosol | 6.1.1.9 | VARS1 | -